EMBL GEMs Slackia exigua ATCC 700122: Amino Acid Metabolism
Organism: Slackia exigua ATCC 700122
4 reactions and 6 genes.
The model file names no subsystems; reactions are grouped by the subsystem or pathway that their identifiers have in BiGG, VMH, KEGG or MetaCyc, so a group may be only a fragment of its pathway.

- ATP + CoA + 4-Hydroxyphenylacetate -> AMP + Diphosphate + 4 Hydroxyphenylacetyl CoA C29H42N7O18P3S in the cytosol. Phenylacetate-CoA ligase (hydroxyphenylacetate) (EC 6.2.1.-), encoded by DYE55_RS05450 [WP_006362498_1] or DYE55_RS07950 [WP_006362934_1].
- ATP + CoA + Indole 3 acetate -> AMP + Diphosphate + S-2-(indol-3-yl)acetyl-CoA in the cytosol. Phenylacetate-CoA ligase (indoleacetate), encoded by DYE55_RS05450 [WP_006362498_1] or DYE55_RS07950 [WP_006362934_1].
- Glyceraldehyde 3-phosphate + L-Glutamine + Alpha-D-Ribose 5-phosphate -> L-Glutamate + H+ + 3 H2O + Phosphate + Pyridoxal 5'-phosphate in the cytosol. Pyridoxal-5-phosphate synthase, encoded by pdxS [WP_006362785_1] and pdxT [WP_006362786_1].
- N2-Acetyl-L-ornithine + L-Glutamate <-> N-Acetyl-L-glutamate + Ornithine in the cytosol. Ornithine transacetylase (EC 2.3.1.35), encoded by DYE55_RS05370 [WP_006362481_1] or argJ [WP_006363264_1].

Genes: DYE55_RS05370, argJ, DYE55_RS05450, DYE55_RS07950, pdxS, pdxT